Path2Models BMID000000142069: Fatty acid degradation
Organism: Mycobacterium indicus pranii MTCC 9506
32 reactions and 49 genes.
The model assigns no subsystems; reactions are grouped by the KEGG pathway of their KEGG reaction, so a group may be only a fragment of its pathway. Arrows are two-way because the pipeline did not curate directions.

reaction | equation | compartment | EC | gene rule | PMID
MNXR2899_i: (S)-3-Hydroxybutanoyl-CoA:NAD+ oxidoreductase | H(+) + NADH(2-) + acetoacetyl-CoA(4-) <-> (S)-3-hydroxybutanoyl-CoA(4-) + NAD(+) | intracellular | 1.1.1.157, 1.1.1.211, 1.1.1.35 | MIP_01435 or MIP_06931 | -
MNXR1863_i: (S)-3-Hydroxybutanoyl-CoA hydro-lyase | H2O + crotonoyl-CoA(4-) <-> (S)-3-hydroxybutanoyl-CoA(4-) | intracellular | 4.2.1.-, 4.2.1.116, 4.2.1.17, 4.2.1.55 | MIP_00590 or MIP_00965 or MIP_01012 or MIP_01046 or MIP_01435 or MIP_01501 or MIP_01584 or MIP_01775 or MIP_01777 or MIP_01909 or MIP_02461 or MIP_02732 or MIP_04675 or MIP_05128 or MIP_05294 or MIP_05653 or MIP_06656 or MIP_06659 or MIP_06716 or MIP_06950 or MIP_07373 | -
MNXR6494_i: (S)-3-Hydroxybutanoyl-CoA 3-epimerase | (R)-3-hydroxybutanoyl-CoA(4-) <-> (S)-3-hydroxybutanoyl-CoA(4-) | intracellular | 5.1.2.3 | MIP_01435 | -
MNXR2901_i: (S)-hydroxyhexanoyl-CoA:NAD+ oxidoreductase | H(+) + NADH(2-) + 3-oxohexanoyl-CoA <-> (S)-3-hydroxyhexanoyl-CoA + NAD(+) | intracellular | 1.1.1.211, 1.1.1.35 | MIP_01435 | -
MNXR1866_i: (S)-Hydroxyhexanoyl-CoA hydro-lyase | H2O + trans-hex-2-enoyl-CoA <-> (S)-3-hydroxyhexanoyl-CoA | intracellular | 4.2.1.-, 4.2.1.17, 4.2.1.74 | MIP_00590 or MIP_00965 or MIP_01012 or MIP_01046 or MIP_01435 or MIP_01501 or MIP_01584 or MIP_01775 or MIP_01777 or MIP_01909 or MIP_02461 or MIP_02732 or MIP_04675 or MIP_05128 or MIP_05294 or MIP_05653 or MIP_06656 or MIP_06659 or MIP_06716 or MIP_06950 or MIP_07373 | -
MNXR2902_i: (S)-hydroxyoctanoyl-CoA:NAD+ oxidoreductase | H(+) + NADH(2-) + 3-oxooctanoyl-CoA <-> (S)-3-hydroxyoctanoyl-CoA + NAD(+) | intracellular | 1.1.1.211, 1.1.1.35 | MIP_01435 | -
MNXR1867_i: (S)-Hydroxyoctanoyl-CoA hydro-lyase | H2O + trans-oct-2-enoyl-CoA <-> (S)-3-hydroxyoctanoyl-CoA | intracellular | 4.2.1.17, 4.2.1.74 | MIP_00590 or MIP_00965 or MIP_01012 or MIP_01046 or MIP_01435 or MIP_01501 or MIP_01584 or MIP_01775 or MIP_01777 or MIP_01909 or MIP_02461 or MIP_02732 or MIP_04675 or MIP_05128 or MIP_05294 or MIP_05653 or MIP_06656 or MIP_06659 or MIP_06716 or MIP_06950 or MIP_07373 | -
MNXR2903_i: (S)-hydroxydecanoyl-CoA:NAD+ oxidoreductase | H(+) + NADH(2-) + 3-oxodecanoyl-CoA <-> (S)-3-hydroxydecanoyl-CoA + NAD(+) | intracellular | 1.1.1.211, 1.1.1.35 | MIP_01435 | -
MNXR1868_i: (S)-Hydroxydecanoyl-CoA hydro-lyase | H2O + trans-dec-2-enoyl-CoA <-> (S)-3-hydroxydecanoyl-CoA | intracellular | 4.2.1.17, 4.2.1.74 | MIP_00590 or MIP_00965 or MIP_01012 or MIP_01046 or MIP_01435 or MIP_01501 or MIP_01584 or MIP_01775 or MIP_01777 or MIP_01909 or MIP_02461 or MIP_02732 or MIP_04675 or MIP_05128 or MIP_05294 or MIP_05653 or MIP_06656 or MIP_06659 or MIP_06716 or MIP_06950 or MIP_07373 | -
MNXR2904_i: (S)-3-hydroxydodecanoyl-CoA:NAD+ oxidoreductase | H(+) + NADH(2-) + 3-oxolauroyl-CoA <-> (S)-3-hydroxylauroyl-CoA + NAD(+) | intracellular | 1.1.1.211, 1.1.1.35 | MIP_01435 | -
MNXR1869_i: (S)-3-Hydroxydodecanoyl-CoA hydro-lyase | H2O + trans-dodec-2-enoyl-CoA(4-) <-> (S)-3-hydroxylauroyl-CoA | intracellular | 4.2.1.17, 4.2.1.74 | MIP_00590 or MIP_00965 or MIP_01012 or MIP_01046 or MIP_01435 or MIP_01501 or MIP_01584 or MIP_01775 or MIP_01777 or MIP_01909 or MIP_02461 or MIP_02732 or MIP_04675 or MIP_05128 or MIP_05294 or MIP_05653 or MIP_06656 or MIP_06659 or MIP_06716 or MIP_06950 or MIP_07373 | -
MNXR5765_i: primary_alcohol:NAD+ oxidoreductase | H(+) + NADH(2-) + aldehyde <-> NAD(+) + a primary alcohol | intracellular | 1.1.1.1, 1.1.1.71 | MIP_00282 or MIP_01078 or MIP_02629 or MIP_03973 or MIP_07632 | -
MNXR59350_i: Alkane,reduced-rubredoxin:oxygen 1-oxidoreductase | A + dioxygen + a reduced rubredoxin <-> H2O + an oxidized rubredoxin + a primary alcohol | intracellular | 1.14.15.3 | MIP_06136 | -
MNXR59243_i: Fatty acid,reduced rubredoxin:oxygen oxidoreductase (omega-hydroxylating) | H2O + an oxidized rubredoxin + omega-hydroxy fatty acid <-> dioxygen + a reduced rubredoxin + fatty acid anion | intracellular | 1.14.15.3 | MIP_06136 | -
MNXR59244_i: Fatty acid,reduced-flavoprotein:oxygen oxidoreductase (omega-hydroxylating) | H2O + an oxidized flavoprotein + omega-hydroxy fatty acid <-> a reduced flavoprotein + dioxygen + fatty acid anion | intracellular | 1.14.15.3 | MIP_06136 | -
MNXR2905_i: (S)-3-Hydroxytetradecanoyl-CoA:NAD+ oxidoreductase | H(+) + NADH(2-) + 3-oxotetradecanoyl-CoA <-> (S)-3-hydroxytetradecanoyl-CoA + NAD(+) | intracellular | 1.1.1.211, 1.1.1.35 | MIP_01435 | -
MNXR1870_i: (S)-3-Hydroxytetradecanoyl-CoA hydro-lyase | H2O + trans-tetradec-2-enoyl-CoA <-> (S)-3-hydroxytetradecanoyl-CoA | intracellular | 4.2.1.17, 4.2.1.74 | MIP_00590 or MIP_00965 or MIP_01012 or MIP_01046 or MIP_01435 or MIP_01501 or MIP_01584 or MIP_01775 or MIP_01777 or MIP_01909 or MIP_02461 or MIP_02732 or MIP_04675 or MIP_05128 or MIP_05294 or MIP_05653 or MIP_06656 or MIP_06659 or MIP_06716 or MIP_06950 or MIP_07373 | -
MNXR2906_i: (S)-3-Hydroxyhexadecanoyl-CoA:NAD+ oxidoreductase | H(+) + NADH(2-) + 3-oxopalmitoyl-CoA(4-) <-> NAD(+) + (S)-3-hydroxypalmitoyl-CoA | intracellular | 1.1.1.211, 1.1.1.35 | MIP_01435 | -
MNXR1871_i: (S)-3-Hydroxyhexadecanoyl-CoA hydro-lyase | H2O + (E)-hexadec-2-enoyl-CoA <-> (S)-3-hydroxypalmitoyl-CoA | intracellular | 4.2.1.17, 4.2.1.74 | MIP_00590 or MIP_00965 or MIP_01012 or MIP_01046 or MIP_01435 or MIP_01501 or MIP_01584 or MIP_01775 or MIP_01777 or MIP_01909 or MIP_02461 or MIP_02732 or MIP_04675 or MIP_05128 or MIP_05294 or MIP_05653 or MIP_06656 or MIP_06659 or MIP_06716 or MIP_06950 or MIP_07373 | -
MNXR59248_i: Long-chain-fatty-acid:[acyl-carrier-protein] ligase (AMP-forming) | ATP + oleate + holo-[acyl-carrier protein] <-> diphosphate(3-) + AMP + acyl-[acyl-carrier protein] | intracellular | 6.2.1.20 | MIP_03946 | -
MNXR2003_i: Palmitate:CoA ligase (AMP-forming) | diphosphate(3-) + AMP + palmitoyl-CoA <-> palmitate + CoA + ATP | intracellular | 6.2.1.12, 6.2.1.3 | MIP_03190 | -
MNXR41664_i: cis,cis-3,6-Dodecadienoyl-CoA delta3-cis-delta2-trans-isomerase | trans,cis-Lauro-2,6-dienoyl-CoA <-> cis,cis-3,6-Dodecadienoyl-CoA | intracellular | 5.3.3.8 | MIP_01435 | -
MNXR343_i: butanoyl-CoA:acetyl-CoA C-butanoyltransferase | CoA + 3-oxohexanoyl-CoA <-> acetyl-CoA(4-) + butanoyl-CoA | intracellular | 2.3.1.155, 2.3.1.16, 2.3.1.9 | MIP_00213 or MIP_00215 or MIP_00318 or MIP_00959 or MIP_00974 or MIP_01002 or MIP_01256 or MIP_01433 or MIP_01517 or MIP_01569 or MIP_01780 or MIP_02216 or MIP_02256 or MIP_02948 or MIP_03985 or MIP_05710 or MIP_07297 | -
MNXR341_i: Acetyl-CoA:acetyl-CoA C-acetyltransferase | CoA + acetoacetyl-CoA(4-) <-> 2 acetyl-CoA(4-) | intracellular | 2.3.1.16, 2.3.1.9 | MIP_00213 or MIP_00215 or MIP_00318 or MIP_00959 or MIP_00974 or MIP_01002 or MIP_01256 or MIP_01433 or MIP_01517 or MIP_01569 or MIP_01780 or MIP_02216 or MIP_02256 or MIP_02948 or MIP_03985 or MIP_05710 or MIP_07297 | -
MNXR54960_i: Butanoyl-CoA:oxygen 2-oxidoreductase | H(+) + crotonoyl-CoA(4-) + FADH2 <-> H(+) + butanoyl-CoA + FAD | intracellular | 1.3.3.6, 1.3.8.1, 1.3.8.7, 1.3.99.-, 1.3.99.2, 1.3.99.3 | MIP_02874 | -
MNXR55598_i: Glutaryl-CoA:(acceptor) 2,3-oxidoreductase (decarboxylating) | H(+) + CO(2) + crotonoyl-CoA(4-) + FADH2 <-> 2 H(+) + glutaryl-CoA(5-) + FAD | intracellular | 1.3.8.6, 1.3.99.7 | MIP_07078 | -
MNXR54961_i: Hexanoyl-CoA:(acceptor) 2,3-oxidoreductase | H(+) + FADH2 + trans-hex-2-enoyl-CoA <-> H(+) + hexanoyl-CoA + FAD | intracellular | 1.3.3.6, 1.3.8.1, 1.3.8.7, 1.3.8.8, 1.3.99.-, 1.3.99.13, 1.3.99.2, 1.3.99.3 | MIP_02874 | -
MNXR54962_i: Octanoyl-CoA:oxygen 2-oxidoreductase | H(+) + octanoyl-CoA(4-) + FAD <-> H(+) + FADH2 + trans-oct-2-enoyl-CoA | intracellular | 1.3.3.6, 1.3.8.7, 1.3.8.8, 1.3.99.-, 1.3.99.13, 1.3.99.3 | MIP_02874 | -
MNXR54963_i: Decanoyl-CoA:(acceptor) 2,3-oxidoreductase | H(+) + FADH2 + trans-dec-2-enoyl-CoA <-> H(+) + decanoyl-CoA + FAD | intracellular | 1.3.3.6, 1.3.8.7, 1.3.8.8, 1.3.99.-, 1.3.99.13, 1.3.99.3 | MIP_02874 | -
MNXR54964_i: Lauroyl-CoA:(acceptor) 2,3-oxidoreductase | H(+) + lauroyl-CoA(4-) + FAD <-> H(+) + FADH2 + trans-dodec-2-enoyl-CoA(4-) | intracellular | 1.3.3.6, 1.3.8.7, 1.3.8.8, 1.3.99.-, 1.3.99.13, 1.3.99.3 | MIP_02874 | -
MNXR54965_i: Tetradecanoyl-CoA:(acceptor) 2,3-oxidoreductase | H(+) + myristoyl-CoA(4-) + FAD <-> H(+) + FADH2 + trans-tetradec-2-enoyl-CoA | intracellular | 1.3.3.6, 1.3.8.7, 1.3.8.8, 1.3.8.9, 1.3.99.-, 1.3.99.13, 1.3.99.3 | MIP_02874 | -
MNXR54966_i: Palmitoyl-CoA:oxygen 2-oxidoreductase | H(+) + palmitoyl-CoA + FAD <-> H(+) + FADH2 + (E)-hexadec-2-enoyl-CoA | intracellular | 1.3.3.6, 1.3.8.7, 1.3.8.8, 1.3.8.9, 1.3.99.-, 1.3.99.13, 1.3.99.3 | MIP_02874 | -

Genes: MIP_01435, MIP_06931, MIP_00590, MIP_00965, MIP_01012, MIP_01046, MIP_01501, MIP_01584, MIP_01775, MIP_01777, MIP_01909, MIP_02461, MIP_02732, MIP_04675, MIP_05128, MIP_05294, MIP_05653, MIP_06656, MIP_06659, MIP_06716, MIP_06950, MIP_07373, MIP_03946, MIP_00213, MIP_00215, MIP_00318, MIP_00959, MIP_00974, MIP_01002, MIP_01256, MIP_01433, MIP_01517, MIP_01569, MIP_01780, MIP_02216, MIP_02256, MIP_02948, MIP_03985, MIP_05710, MIP_07297, MIP_06136, MIP_00282, MIP_01078, MIP_02629, MIP_03973, MIP_07632, MIP_07078, MIP_03190, MIP_02874